A KEGG organism pathway
Organism: Methanococcus maripaludis S2 (Prokaryotes > Archaea > Methanobacteriota > Methanococcus)
Genes are placed on KEGG's reference pathway by orthology. The organism may not use every step.

Reactions:
  UDP-alpha-D-galactose <=> UDP-glucose. UDP-glucose <=> UDP-alpha-D-galactose (R00291, EC 5.1.3.2). Catalysed by UDP-glucose 4-epimerase: MMP1090.
  D-Glucose 1-phosphate <=> UDP-glucose. UTP + D-Glucose 1-phosphate <=> Diphosphate + UDP-glucose (R00289, EC 2.7.7.9). Catalysed by UTP--glucose-1-phosphate uridylyltransferase: MMP1091.

This pathway is Galactose metabolism - Methanococcus maripaludis S2.
KEGG pathway mmp00052
Class: Metabolism > Carbohydrate metabolism
